Pathway: Biosynthesis of nucleotide sugars - Borrelia recurrentis
KEGG pathway bre01250
Organism: Borrelia recurrentis (Prokaryotes > Bacteria > Spirochaetota > Borrelia)
Genes are placed on KEGG's reference pathway by orthology. The organism may not use every step.
Class: Pathway map

## UDP-Glc biosynthesis, Glc => UDP-Glc (module M00549, partly present)
1. alpha-D-Glucose => alpha-D-Glucose 6-phosphate. Reaction R01786 or R02189. No gene is listed for this step.
2. alpha-D-Glucose 6-phosphate => D-Glucose 1-phosphate. D-Glucose 1-phosphate <=> alpha-D-Glucose 6-phosphate (R00959, EC 5.4.2.2). Catalysed by phosphoglucomutase: femD (BRE_9).
3. D-Glucose 1-phosphate => UDP-glucose. UTP + D-Glucose 1-phosphate <=> Diphosphate + UDP-glucose (R00289, EC 2.7.7.9). Catalysed by UTP--glucose-1-phosphate uridylyltransferase: gtaB (BRE_206), BRE_8.

## GDP-Man biosynthesis, Fru-6P => GDP-Man (module M01000, partly present)
1. D-Fructose 6-phosphate <=> D-Mannose 6-phosphate. D-Mannose 6-phosphate <=> D-Fructose 6-phosphate (R00772, EC 5.3.1.8). Catalysed by mannose-6-phosphate isomerase: manA (BRE_405).
2. D-Mannose 6-phosphate <=> D-Mannose 1-phosphate (R01818, EC 5.4.2.8). Catalysed by phosphomannomutase: cpsG (BRE_846).
3. D-Mannose 1-phosphate => GDP-mannose. Reaction R00885. No gene is listed for this step.

## Further reactions
* UDP-N-acetyl-alpha-D-glucosamine => UDP-N-acetyl-3-(1-carboxyvinyl)-D-glucosamine. Phosphoenolpyruvate + UDP-N-acetyl-alpha-D-glucosamine <=> UDP-N-acetyl-3-(1-carboxyvinyl)-D-glucosamine + Orthophosphate (R00660, EC 2.5.1.7). Catalysed by UDP-N-acetylglucosamine 1-carboxyvinyltransferase: murA (BRE_479).
* UDP-N-acetyl-3-(1-carboxyvinyl)-D-glucosamine => UDP-N-acetylmuramate. UDP-N-acetylmuramate + NAD+ <=> UDP-N-acetyl-3-(1-carboxyvinyl)-D-glucosamine + NADH + H+ (R03191, EC 1.3.1.98). Catalysed by UDP-N-acetylmuramate dehydrogenase: murB (BRE_602).
* UDP-N-acetyl-3-(1-carboxyvinyl)-D-glucosamine => UDP-N-acetylmuramate. UDP-N-acetylmuramate + NADP+ <=> UDP-N-acetyl-3-(1-carboxyvinyl)-D-glucosamine + NADPH + H+ (R03192, EC 1.3.1.98). Catalysed by UDP-N-acetylmuramate dehydrogenase: murB.
* UDP-glucuronate <=> UDP-D-galacturonate (R01385, EC 5.1.3.6). Catalysed by UDP-glucuronate 4-epimerase: BRE_445.
* alpha-D-Glucose 6-phosphate <=> D-Fructose 6-phosphate (R13199, EC 5.3.1.9). Catalysed by glucose-6-phosphate isomerase: pgi (BRE_736).
